Automatically generated model for Zebrafish-Brain-wt - Zebrafish-Brain-wt (SimonLammmm/ad-pd-retinoid): Transport, Peroxisomal
Organism: an organism or community that the file does not name
5 reactions.
The model file names no subsystems; reactions are grouped by the subsystem or pathway that their identifiers have in BiGG, VMH, KEGG or MetaCyc, so a group may be only a fragment of its pathway.

1. ATP transporter, peroxisomal (ATPtx)
   ATP [cytoplasm] <=> ATP [peroxisomal matrix]

2. H transporter, peroxisome (Htx)
   proton [cytoplasm] <=> H+ [peroxisomal matrix]

3. NADH transporter, peroxisome (NADHtpu)
   Nicotinamide adenine dinucleotide - reduced [cytoplasm] => Nicotinamide adenine dinucleotide - reduced [peroxisomal matrix]

4. Exchange water, peroxisome (H2Otp)
   H2O [cytoplasm] <=> H2O [peroxisomal matrix]

5. Exchange oxygen, peroxisome (O2tp)
   O2 [cytoplasm] <=> O2 [peroxisomal matrix]